AGORA2 Escherichia coli BCE034 MS 14: Cholesterol metabolism
Organism: Escherichia coli BCE034 MS 14
5 reactions and 4 genes.

- Dimethylallyl diphosphate + Isopentenyl diphosphate → Geranyl diphosphate + Diphosphate in the cytosol. Dimethylallyltranstransferase (EC 2.5.1.1), encoded by ECBCE034MS14_RS21610 and ECBCE034MS14_RS06330 and unknown genes.
- Geranyl diphosphate + Isopentenyl diphosphate → Farnesyl diphosphate + Diphosphate in the cytosol. Geranyltranstransferase (EC 2.5.1.10), encoded by unknown genes and ECBCE034MS14_RS06330 and ECBCE034MS14_RS21610) or ECBCE034MS14_RS21610.
- Farnesyl diphosphate + Isopentenyl diphosphate → 2-trans,6-trans,10-trans-geranylgeranyl diphosphate(3-) + Diphosphate in the cytosol. Farnesyltranstransferase (EC 2.5.1.29), encoded by ECBCE034MS14_RS06330.
- Farnesyl diphosphate + Isopentenyl diphosphate → Diphosphate + trans,trans,cis-Geranylgeranyl diphosphate in the cytosol. Farnesyltranstransferase (Trans, Trans, Cis-Geranylgeranyl Diphosphate-Generating) (EC 2.5.1.-), encoded by ECBCE034MS14_RS22905.
- H+ + NADH + O2 + squalene → (S)-2,3-epoxysqualene + H2O + NAD+ in the cytosol. Squalene epoxidase (nad[c]), encoded by WP_001494593.1.

Genes: ECBCE034MS14_RS21610, ECBCE034MS14_RS06330, ECBCE034MS14_RS22905, WP_001494593.1